A KEGG organism pathway
Organism: Prochlorococcus marinus subsp. marinus CCMP1375 (Prokaryotes > Bacteria > Cyanobacteriota > Prochlorococcus)
Genes are placed on KEGG's reference pathway by orthology. The organism may not use every step.

Reactions:
Indole-3-acetaldehyde => Indole-3-acetate. Indole-3-acetaldehyde + NAD+ + H2O <=> Indole-3-acetate + NADH + H+ (R02678, EC 1.2.1.3). Catalysed by aldehyde dehydrogenase (NAD+): Pro_0374.
2-Oxoadipate => Glutaryl-CoA. 2-Oxoadipate + CoA + NAD+ <=> Glutaryl-CoA + CO2 + NADH + H+ (R01933, EC 1.2.1.-). Catalysed by dihydrolipoyl dehydrogenase: lpd (Pro_1372).
5-Hydroxyindoleacetaldehyde => 5-Hydroxyindoleacetate. 5-Hydroxyindoleacetaldehyde + NAD+ + H2O <=> 5-Hydroxyindoleacetate + H+ + NADH (R04903, EC 1.2.1.3). Catalysed by aldehyde dehydrogenase (NAD+): Pro_0374.

Name of this pathway: Tryptophan metabolism - Prochlorococcus marinus subsp. marinus CCMP1375
KEGG pathway pma00380
Class: Metabolism > Amino acid metabolism
